NAD metabolism in Escherichia coli 2780750
Subsystem of AGORA2 Escherichia coli 2780750, a genome-scale metabolic model of Escherichia coli 2780750, version 2.01. It holds 19 reactions and 28 genes.

reaction | equation | compartment | EC | gene rule | PMID
ASPO1: L-aspartate oxidase | L-aspartate + H2O + O2 -> Hydrogen peroxide + Ammonium + Oxaloacetate | cytosol | 1.4.3.16 | WP_001693022.1 or EC2780750_RS14095 | -
ASPO5: L-aspartate oxidase | L-aspartate + Fumarate -> H+ + Iminoaspartate + Succinate | cytosol | 1.4.3.16 | - | -
QULNS: quinolinate synthase | Dihydroxyacetone phosphate + Iminoaspartate -> 2 H2O + phosphate + quinolinate(2-) | cytosol | 4.1.99.- | 1116015.3.856.peg | -
NNDPR: Nicotinate-Nucleotide Diphosphorylase (Carboxylating) | 2 H+ + 5-Phospho-alpha-D-ribose 1-diphosphate + quinolinate(2-) -> CO2 + Nicotinate D-ribonucleotide + Diphosphate | cytosol | 2.4.2.19 | 1116015.3.217.peg | -
NNATr: Nicotinate-Nucleotide Adenylyltransferase | ATP + H+ + Nicotinate D-ribonucleotide -> Deamino-NAD+ + Diphosphate | cytosol | 2.7.7.1, 2.7.7.18 | 1116015.3.759_4.peg | -
NADS1: NAD synthase (nh3) | ATP + Deamino-NAD+ + Ammonium -> AMP + H+ + NAD+ + Diphosphate | cytosol | 6.3.1.5, 6.3.5.1 | 1116015.3.1861.peg | -
NADS2: NAD Synthase (Glutamine-Hydrolysing) | ATP + Deamino-NAD+ + L-glutamine + H2O -> AMP + L-glutamate + H+ + NAD+ + Diphosphate | cytosol | 6.3.5.1 | WP_001724876.1 | -
NNDMBRT: Nicotinate-nucleotide dimethylbenzimidazole phosphoribosyltransferase | 5,6-Dimethylbenzimidazole + Nicotinate D-ribonucleotide -> N1-(5-Phospho-alpha-D-ribosyl)-5,6-dimethylbenzimidazole + H+ + Nicotinate | cytosol | 2.4.2.21 | WP_001166155.1 or EC2780750_RS11020 | -
NAPRT: NAPRTase | H+ + Nicotinate + 5-Phospho-alpha-D-ribose 1-diphosphate -> Nicotinate D-ribonucleotide + Diphosphate | cytosol | 2.4.2.11 | EC2780750_RS05290 or WP_001297200.1 | -
NT5C: Nicotinate D-Ribonucleotide Phosphohydrolase | H2O + Nicotinate D-ribonucleotide -> Nicotinate D-ribonucleoside + phosphate | cytosol | 3.1.3.-, 3.1.3.5 | EC2780750_RS21610 or EC2780750_RS03120 | -
NP1_r: nucleotide phosphatase | H+ + Nicotinate + alpha-D-Ribose 1-phosphate <-> Nicotinate D-ribonucleoside + phosphate | cytosol | 2.4.2.1 | EC2780750_RS00435 or (WP_000084573.1 or WP_000224877.1) | -
ASPO6: L-aspartate oxidase | L-aspartate + O2 -> Hydrogen peroxide + H+ + Iminoaspartate | cytosol | 1.4.3.16 | 1116015.3.2782.peg | -
NADK: NAD Kinase | ATP + NAD+ -> ADP + H+ + NADP+ | cytosol | 2.7.1.23 | EC2780750_RS14315 | -
NADK2: NAD kinase (dTTP) | dTTP + NAD+ -> dTDP + H+ + NADP+ | cytosol | 2.7.1.23 | EC2780750_RS14315 | -
NMNAT: nicotinamide-nucleotide adenylyltransferase | ATP + H+ + NMN -> NAD+ + Diphosphate | cytosol | 2.7.7.1, 2.7.7.18 | (EC2780750_RS22290 or EC2780750_RS00465) or EC2780750_RS03755 | -
NMNPH: NMN phosphatase | ADP + H+ + NMN -> ATP + N-Ribosylnicotinamide | cytosol | 3.1.3.2 | (EC2780750_RS00465 or EC2780750_RS22290) or EC2780750_RS00655 | -
PNP: Purine-Nucleoside Phosphorylase | phosphate + N-Ribosylnicotinamide <-> H+ + Nicotinamide + alpha-D-Ribose 1-phosphate | cytosol | 2.4.2.-, 2.4.2.1 | EC2780750_RS00435 or (WP_000084573.1 or WP_000224877.1) | -
NNAM: nicotinamidase | H2O + Nicotinamide -> Nicotinate + Ammonium | cytosol | 3.5.1.19 | EC2780750_RS09540 | -
THD1: NAD(P) transhydrogenase (B-specific) | NAD+ + NADPH <-> NADH + NADP+ | cytosol | 1.6.1.1 | (EC2780750_RS21730 or WP_001120810.1) or EC2780750_RS08680 or (EC2780750_RS08675 or WP_000014036.1) | -

Genes: WP_001693022.1, EC2780750_RS14095, 1116015.3.2782.peg, EC2780750_RS14315, 1116015.3.1861.peg, WP_001724876.1, EC2780750_RS05290, WP_001297200.1, EC2780750_RS22290, EC2780750_RS00465, EC2780750_RS03755, EC2780750_RS00655, EC2780750_RS09540, 1116015.3.759_4.peg, WP_001166155.1, EC2780750_RS11020, 1116015.3.217.peg, EC2780750_RS00435, WP_000084573.1, WP_000224877.1, EC2780750_RS21610, EC2780750_RS03120, 1116015.3.856.peg, EC2780750_RS21730, WP_001120810.1, EC2780750_RS08680, EC2780750_RS08675, WP_000014036.1